One subsystem of Path2Models BMID000000141091, a genome-scale metabolic model of halophilic archaeon DL31: 3 reactions and 2 genes.
The model assigns no subsystems; reactions are grouped by the KEGG pathway of their KEGG reaction, so a group may be only a fragment of its pathway. Arrows are two-way because the pipeline did not curate directions.

1. farnesyl-diphosphate:farnesyl-diphosphate farnesyltransferase, EC 2.5.1.-, 2.5.1.103, 2.5.1.21, 2.5.1.96
   2 Farnesyl diphosphate ⇌ diphosphate(3-) + presqualene diphosphate  (intracellular)
   Genes: Halar_1461 or MetaCyc_GJDQ_750_MONOMER
   KEGG R00702

2. presqualene-diphosphate diphosphate-lyase (reducing, squalene-forming), EC 1.3.1.-, 1.3.1.96, 2.5.1.21
   H(+) + presqualene diphosphate + NADPH ⇌ diphosphate(3-) + squalene + NADP(+)  (intracellular)
   Genes: Halar_1461 or MetaCyc_GJDQ_750_MONOMER
   KEGG R02872

3. squalene,NADPH:oxygen oxidoreductase (2,3-epoxidizing), EC 1.14.13.132, 1.14.99.7
   H(+) + squalene + dioxygen + NADPH ⇌ (S)-2,3-epoxysqualene + H2O + NADP(+)  (intracellular)
   KEGG R02874

Genes: Halar_1461, MetaCyc_GJDQ_750_MONOMER

Subsystem: Sesquiterpenoid and triterpenoid biosynthesis